AGORA2 Escherichia coli 174750: Others
Organism: Escherichia coli 174750
6 reactions and 8 genes.

- L-Carnitinyl-CoA <=> crotonobetainyl-CoA + Water in the cytosol. Carnityl-CoA dehydratse (EC 4.2.1.149), encoded by EC174750_RS21680 or WP_001295419.1.
- 2,3-Dihydroxybenzoate + ATP + proton => (2,3-Dihydroxybenzoyl)adenylate + Diphosphate in the cytosol. 2,3-dihydroxybenzoate adenylate synthase (EC 2.7.7.58), encoded by EC174750_RS19240.
- L-Arginyl-Protein + Water + proton <=> Ammonium + Protein L-citrulline in the cytosol. Protein arginine iminohydrolase, encoded by EC174750_RS19625.
- Nicotinamide adenine dinucleotide phosphate + Protein dithiol <=> proton + Nicotinamide adenine dinucleotide phosphate - reduced + Protein disulfide in the cytosol. NADPH protein-disulfide oxidoreductase, encoded by EC174750_RS01485.
- ATP + Dephospho-CoA + proton <=> Adenine + 2-(5-triphosphoribosyl)-3-dephospho-CoA in the cytosol. triphosphoribosyl-dephospho-CoA synthase, encoded by EC174750_RS09805 or WP_001295473.1.
- Water + Peptide-L-methionine + Oxidized thioredoxin <=> Peptide-L-methionine (R)-S-oxide + Reduced thioredoxin in the cytosol. Peptide-methionine thioredoxin-disulfide S-oxidoreductase, encoded by EC174750_RS13765.